One subsystem of 1261071.4 (emmamglass/Gardnerella_Pangenome), a genome-scale metabolic model of Gardnerella vaginalis JCP8522: 66 reactions and 67 genes.
The model file names no subsystems; reactions are grouped by the subsystem or pathway that their identifiers have in BiGG, VMH, KEGG or MetaCyc, so a group may be only a fragment of its pathway.
The model names genes by KEGG entries, such as lfs:HFV01_24045. These are probably homologs, not this organism's own genes.

reaction | equation | compartment | EC | gene rule | PMID
Adenylate Cyclase, Nucleus | ATP => PPi + H+ + cAMP | cytosol | 4.6.1.1 | lfs:HFV01_24045 or aba:Acid345_2395 or arp:NIES39_A07050 or ter:Tery_3412 | -
Guanylate Cyclase, Nucleus | GTP => cGMP + PPi + H+ | cytosol | 4.6.1.1, 4.6.1.2 | lfs:HFV01_24045 or aba:Acid345_2395 or arp:NIES39_A07050 or ter:Tery_3412 | -
Deoxyadenosine 5'-Triphosphate:Dna Deoxynucleotidyltransferase (Dna-Directed) | PPi => dATP | cytosol | 2.7.7.7 | stek:AXG53_12625 or gvg:HMPREF0421_20270 or sti:Sthe_0940 or gvg:HMPREF0421_20519 or hho:HydHO_0530 or gvg:HMPREF0421_21184 or gvh:HMPREF9231_0991 or sphd:HY78_02190 or gvh:HMPREF9231_0826 or gvh:HMPREF9231_1326 or gvh:HMPREF9231_0002 or lsj:LSJ_0813c | -
dATP:pyruvate 2-O-phosphotransferase | Phosphoenolpyruvate + H+ + dADP <=> Pyruvate + dATP | cytosol | 2.7.1.40 | gvg:HMPREF0421_20976 | -
GTP:pyruvate 2-O-phosphotransferase | Phosphoenolpyruvate + GDP + H+ <=> Pyruvate + GTP | cytosol | 2.7.1.40 | gvg:HMPREF0421_20976 | -
dATP:pyruvate O2-phosphotransferase | Phosphoenolpyruvate + H+ + dGDP <=> Pyruvate + dGTP | cytosol | 2.7.1.40 | gvg:HMPREF0421_20976 | -
2'-Deoxyguanosine 5'-triphosphate diphosphohydrolase | H2O + dGTP => dGMP + PPi + 2 H+ | cytosol | 3.6.1.-, 3.6.1.19 | gvh:HMPREF9231_1158 or cst:CLOST_0588 | -
Dgmp Phosphotransferase | ATP + H+ + dGMP <=> ADP + dGDP | cytosol | 2.7.4.12, 2.7.4.8 | gvg:HMPREF0421_20760 | -
2'-Deoxyguanosine 5'-diphosphate:oxidized-thioredoxin | GDP + trdrd <=> dGDP + H2O + trdox | cytosol | 1.17.4.1 | gvh:HMPREF9231_0189 or gva:HMPREF0424_0176 or jpo:G7058_09485 or mev:Metev_0772 | -
2'-Deoxyadenosine 5'-diphosphate:oxidized-thioredoxin | ADP + trdrd <=> dADP + H2O + trdox | cytosol | 1.17.4.1 | gvh:HMPREF9231_0189 or gva:HMPREF0424_0176 or jpo:G7058_09485 or mev:Metev_0772 | -
Atp:Damp Phosphotransferase | dAMP + ATP + H+ <=> ADP + dADP | cytosol | 2.7.4.11, 2.7.4.3 | gvg:HMPREF0421_21262 | -
2'-Deoxyguanosine 5'-monophosphate phosphohydrolase | H2O + dGMP => Phosphate + Deoxyguanosine | cytosol | 3.1.3.5 | bih:BIP78_1623 | -
dGTP triphosphohydrolase | H2O + dGTP <=> Deoxyguanosine + Triphosphate + H+ | cytosol | 3.1.5.1 | gvg:HMPREF0421_20910 | -
Deoxyguanosine 5'-Triphosphate:Dna Deoxynucleotidyltransferase (Dna-Directed) | PPi => dGTP | cytosol | 2.7.7.7 | stek:AXG53_12625 or gvg:HMPREF0421_20270 or sti:Sthe_0940 or gvg:HMPREF0421_20519 or hho:HydHO_0530 or gvg:HMPREF0421_21184 or gvh:HMPREF9231_0991 or sphd:HY78_02190 or gvh:HMPREF9231_0826 or gvh:HMPREF9231_1326 or gvh:HMPREF9231_0002 or lsj:LSJ_0813c | -
1-(5'-Phosphoribosyl)-5-Amino-4-Imidazolecarboxamide:Pyrophosphate Phosphoribosyltransferase | 5-Amino-4-imidazolecarboxyamide + PRPP => AICAR + PPi + H+ | cytosol | 2.4.2.7 | gvg:HMPREF0421_20854 or psl:Psta_3613 or syf:Synpcc7942_2454 | -
10-Formyltetrahydrofolate:5'-phosphoribosyl-5-amino-4- | 10-Formyltetrahydrofolate + AICAR <=> FAICAR + Tetrahydrofolate | cytosol | 2.1.2.3 | gvh:HMPREF9231_0718 | -
Phosphoribosylglycinamide Formyltransferase | 10-Formyltetrahydrofolate + GAR <=> H+ + Tetrahydrofolate + N-Formyl-GAR | cytosol | 2.1.2.2 | gvg:HMPREF0421_20872 | -
Phosphoribosylformylglycinamidine Synthase | H2O + ATP + L-Glutamine + N-Formyl-GAR => ADP + Phosphate + L-Glutamate + H+ + 5'-Phosphoribosylformylglycinamidine | cytosol | 6.3.5.3 | gvh:HMPREF9231_0694 | -
Phosphoribosylformylglycinamidine Cyclo-Ligase | 5'-Phosphoribosylformylglycinamidine + ATP <=> AIR + ADP + Phosphate + H+ | cytosol | 6.3.3.1 | clt:CM240_2724 or gva:HMPREF0424_1033 or erm:EYR00_11420 | -
5-Amino-1-(5-Phospho-D-Ribosyl)Imidazole:Carbon-Dioxide Ligase (Adp-Forming) | ATP + H2CO3 + AIR => 5-phosphoribosyl-5-carboxyaminoimidazole + ADP + Phosphate + 2 H+ | cytosol | 6.3.4.18 | gvg:HMPREF0421_20882 | -
IMP 1,2-hydrolase (decyclizing) | FAICAR => H2O + IMP | cytosol | 2.1.2.3, 3.5.4.10 | gvh:HMPREF9231_0718 | -
IMP dehydrogenase | H2O + NAD + IMP <=> NADH + H+ + XMP | cytosol | 1.1.1.205 | gvg:HMPREF0421_20943 or gvh:HMPREF9231_0768 | -
Gmp Synthetase | XMP + ATP + NH3 => PPi + AMP + 3 H+ + GMP | cytosol | 6.3.4.1, 6.3.5.2 | gvh:HMPREF9231_0973 | -
Guanylate Kinase | ATP + H+ + GMP <=> ADP + GDP | cytosol | 2.7.4.8 | gvg:HMPREF0421_20760 | -
5'-AMP nucleotidase | H2O + GMP <=> Phosphate + Guanosine | cytosol | 3.1.3.5 | bih:BIP78_1623 | -
Guanosine ribohydrolase | Guanosine + H2O <=> Guanine + beta-D-Ribofuranose | cytosol | 3.2.2.1 | gva:HMPREF0424_1044 or gvg:HMPREF0421_21146 or bbv:HMPREF9228_1466 or gvh:HMPREF9231_1032 | -
Diphosphate 5-Phospho-Alpha-D-Ribosyltransferase | Guanine + PRPP => GMP + PPi + H+ | cytosol | 2.4.2.22, 2.4.2.7, 2.4.2.8 | gvg:HMPREF0421_20854 or psl:Psta_3613 or gvg:HMPREF0421_20441 or gvh:HMPREF9231_0433 or syf:Synpcc7942_2454 | -
Inosinase | Inosine + H2O <=> HYXN + beta-D-Ribofuranose | cytosol | 3.2.2.1, 3.2.2.2 | gva:HMPREF0424_1044 or gvg:HMPREF0421_21146 or bbv:HMPREF9228_1466 or gvh:HMPREF9231_1032 | -
Hypoxanthine Phosphoribosyltransferase | PRPP + HYXN => PPi + H+ + IMP | cytosol | 2.4.2.8 | gvg:HMPREF0421_20441 | -
ADENYLOSUCCINATE-SYNTHASE-RXN | GTP + L-Aspartate + IMP => Adenylosuccinate + Phosphate + GDP + 2 H+ | cytosol | 6.3.4.4 | gvh:HMPREF9231_1337 | -
6-N-(1,2-dicarboxyethyl)AMP AMP-lyase | Adenylosuccinate <=> AMP + Fumarate | cytosol | 4.3.2.2 | gvg:HMPREF0421_20644 | -
6-N-(1,2-Dicarboxyethyl)Amp Amp-Lyase | SAICAR <=> Fumarate + AICAR | cytosol | 4.3.2.2 | gvg:HMPREF0421_20644 | -
5'-AMP nucleotidase | H2O + IMP <=> Phosphate + Inosine | cytosol | 3.1.3.5, 3.1.3.99 | bih:BIP78_1623 | -
5'-Inosinate phosphoribohydrolase | H2O + IMP <=> HYXN + ribose-5-phosphate | cytosol | 3.2.2.12 | - | -
N-Ribosyladenine Ribohydrolase | Adenosine + H2O <=> Adenine + beta-D-Ribofuranose | cytosol | 3.2.2.1, 3.2.2.7 | gva:HMPREF0424_1044 or gvg:HMPREF0421_21146 or bbv:HMPREF9228_1466 or gvh:HMPREF9231_1032 | -
ADENPRIBOSYLTRAN-RXN | PRPP + Adenine => PPi + AMP + H+ | cytosol | 2.4.2.7, 2.4.2.8 | gvg:HMPREF0421_20854 or psl:Psta_3613 or gvg:HMPREF0421_20441 or syf:Synpcc7942_2454 | -
Amp Phosphoribohydrolase | H2O + AMP <=> alpha-D-Ribose 5-phosphate + Adenine | cytosol | 3.2.2.4 | prag:EKN56_03970 | -
GMP synthase | H2O + ATP + L-Glutamine + XMP => PPi + AMP + L-Glutamate + 3 H+ + GMP | cytosol | 6.3.5.2 | gvh:HMPREF9231_0973 | -
Xanthosine 5'-Phosphate Phosphohydrolase | H2O + XMP => Phosphate + Xanthosine | cytosol | 3.1.3.5 | bih:BIP78_1623 | -
RXN0-363 | Xanthosine + H2O <=> XAN + D-Ribose | cytosol | 3.2.2.1, 3.2.2.8 | gva:HMPREF0424_1044 or gvg:HMPREF0421_21146 or bbv:HMPREF9228_1466 or gvh:HMPREF9231_1032 | -
Xmp:Pyrophosphate Phosphoribosyltransferase | PRPP + XAN => PPi + H+ + XMP | cytosol | 2.4.2.22, 2.4.2.8 | gvg:HMPREF0421_20441 or gvh:HMPREF9231_0433 | -
3.6.4.9-RXN | H2O + ATP => ADP + Phosphate + H+ | cytosol | 3.6.1.15, 3.6.1.3, 3.6.1.5 | ntd:EGO55_16250 or ssm:Spirs_3273 or cki:Calkr_2296 | -
2'-Deoxyinosine-5'-triphosphate pyrophosphohydrolase | dITP + H2O => dIMP + PPi + 2 H+ | cytosol | 3.6.1.-, 3.6.1.19 | gvh:HMPREF9231_1158 or cst:CLOST_0588 | -
GTP diphosphohydrolase (diphosphate-forming) | H2O + GTP => PPi + 2 H+ + GMP | cytosol | 3.6.1.19, 3.6.1.8 | gvh:HMPREF9231_1158 or cst:CLOST_0588 | -
Inosine 5'-triphosphate pyrophosphohydrolase | ITP + H2O => IMP + PPi + 2 H+ | cytosol | 3.6.1.-, 3.6.1.19, 3.6.1.8 | gvh:HMPREF9231_1158 or cst:CLOST_0588 | -
AMP polynucleotidylexotransferase | PPi => ATP | cytosol | 2.7.7.19, 2.7.7.48, 2.7.7.6 | gvg:HMPREF0421_21209 or gvh:HMPREF9231_0803 or gvg:HMPREF0421_21258 or gvg:HMPREF0421_21208 | -
Gtp:Rna Guanylyltransferase (Dna-Directed) | PPi => GTP | cytosol | 2.7.7.48, 2.7.7.6 | gvg:HMPREF0421_21209 or gvh:HMPREF9231_0803 or gvg:HMPREF0421_21258 or gvg:HMPREF0421_21208 | -
Adp-Ribose Pyrophosphatase | ADPribose + H2O => AMP + 2 H+ + ribose-5-phosphate | cytosol | 3.6.1.-, 3.6.1.13, 3.6.1.21 | hsc:HVS_09685 | -
Gtp Diphosphokinase | ATP + GTP <=> Guanosine 5'-triphosphate,3'-diphosphate + AMP + 2 H+ | cytosol | 2.7.6.5 | gvh:HMPREF9231_0928 | -
Guanosine-5'-Triphosphate,3'-Diphosphate Pyrophosphatase | H2O + Guanosine 5'-triphosphate,3'-diphosphate => Phosphate + H+ + Guanosine 3',5'-bis(diphosphate) | cytosol | 3.6.1.11, 3.6.1.40 | gvg:HMPREF0421_20721 | -
Guanosine-3',5'-bis(diphosphate) 3'-pyrophosphohydrolase | Guanosine 3',5'-bis(diphosphate) + H2O => PPi + GDP | cytosol | 3.1.7.2 | gvh:HMPREF9231_0928 | -
5-carboxyamino-1-(5-phospho-D-ribosyl)imidazole carboxymutase | 5'-Phosphoribosyl-4-carboxy-5-aminoimidazole => 5-phosphoribosyl-5-carboxyaminoimidazole + H+ | cytosol | 5.4.99.18 | gvg:HMPREF0421_20883 | -
P1,P4-Bis(5'-nucleosyl)-tetraphosphate nucleotidohydrolase | XppppX + H2O => H+ + XMP + XTP | cytosol | 3.6.1.17 | pas:Pars_2202 | -
XTP pyrophosphohydrolase | XTP + H2O => PPi + 2 H+ + XMP | cytosol | 3.6.1.-, 3.6.1.19, 3.6.1.66 | gvh:HMPREF9231_1158 or cst:CLOST_0588 | -
Bis(5'-Nucleosyl)-Tetraphosphatase (Asymmetrical) | GppppG + H2O => GTP + H+ + GMP | cytosol | 3.6.1.17 | pas:Pars_2202 | -
Glutamine Ribosylpyrophosphate 5-Phosphate Amidotransferase | H2O + L-Glutamine + PRPP => 5-Phosphoribosylamine + PPi + L-Glutamate + H+ | cytosol | 2.4.2.14 | gvg:HMPREF0421_20875 | -
Phosphoribosylglycinamide Synthetase | ATP + Glycine + 5-Phosphoribosylamine => ADP + Phosphate + H+ + GAR | cytosol | 6.3.4.13 | gvg:HMPREF0421_20877 | -
Sulfate Adenylyltransferase | APS + PPi => ATP + Sulfate | cytosol | 2.7.7.4 | gak:X907_0578 or abq:ABAZ39_06030 | -
Adenylylsulfate Kinase | ATP + APS <=> 3-phosphoadenylylsulfate + ADP + H+ | cytosol | 2.7.1.25 | gak:X907_0578 or abq:ABAZ39_06030 | -
Phosphoribosylaminoimidazole-Succinocarboxamide Synthetase | ATP + L-Aspartate + 5'-Phosphoribosyl-4-carboxy-5-aminoimidazole => SAICAR + ADP + Phosphate + 2 H+ | cytosol | 6.3.2.6 | gvh:HMPREF9231_0695 | -
APS:ATP adenylyltransferase | ATP + APS => Sulfate + H+ + AppppA | cytosol | 2.7.7.53 | satk:SA2016_0839 | -
P1,P4-Bis(5'-Adenosyl)-Tetraphosphate Adenylohydrolase | AppppA + H2O <=> ATP + AMP + H+ | cytosol | 3.6.1.17, 3.6.1.61 | pas:Pars_2202 | -
ADP:ATP adenylyltransferase | ATP + ADP => Phosphate + H+ + AppppA | cytosol | 2.7.7.53 | satk:SA2016_0839 | -
Adenylokinase | ATP + AMP + H+ <=> 2 ADP | cytosol | 2.7.4.3 | gvg:HMPREF0421_21262 | -
5'-Nucleotidase | H2O + AMP => Phosphate + Adenosine | cytosol | 3.1.3.5 | bih:BIP78_1623 | -
2'-Deoxyadenosine 5'-monophosphate phosphohydrolase | H2O + dAMP => Deoxyadenosine + Phosphate | cytosol | 3.1.3.5 | bih:BIP78_1623 | -

Genes: lfs:HFV01_24045, aba:Acid345_2395, arp:NIES39_A07050, ter:Tery_3412, stek:AXG53_12625, gvg:HMPREF0421_20270, sti:Sthe_0940, gvg:HMPREF0421_20519, hho:HydHO_0530, gvg:HMPREF0421_21184, gvh:HMPREF9231_0991, sphd:HY78_02190, gvh:HMPREF9231_0826, gvh:HMPREF9231_1326, gvh:HMPREF9231_0002, lsj:LSJ_0813c, gvh:HMPREF9231_0189, gva:HMPREF0424_0176, jpo:G7058_09485, mev:Metev_0772, gvg:HMPREF0421_20872, gvg:HMPREF0421_20854, psl:Psta_3613, gvg:HMPREF0421_20441, syf:Synpcc7942_2454, gvh:HMPREF9231_0433, gvg:HMPREF0421_20976, ntd:EGO55_16250, ssm:Spirs_3273, cki:Calkr_2296, prag:EKN56_03970, clt:CM240_2724, gva:HMPREF0424_1033, erm:EYR00_11420, gvh:HMPREF9231_0973, gvh:HMPREF9231_1158, cst:CLOST_0588, gvg:HMPREF0421_21209, gvh:HMPREF9231_0803, gvg:HMPREF0421_21258, gvg:HMPREF0421_21208, hsc:HVS_09685, gvh:HMPREF9231_0928, gvg:HMPREF0421_20883, pas:Pars_2202, gvg:HMPREF0421_20910, gvg:HMPREF0421_20875, gak:X907_0578, abq:ABAZ39_06030, gva:HMPREF0424_1044, gvg:HMPREF0421_21146, bbv:HMPREF9228_1466, gvh:HMPREF9231_1032, gvg:HMPREF0421_20943, gvh:HMPREF9231_0768, gvg:HMPREF0421_20760, gvh:HMPREF9231_0695, gvh:HMPREF9231_1337, gvg:HMPREF0421_20882, gvg:HMPREF0421_20721, gvh:HMPREF9231_0718, gvg:HMPREF0421_20877, satk:SA2016_0839, gvh:HMPREF9231_0694, gvg:HMPREF0421_21262, bih:BIP78_1623, gvg:HMPREF0421_20644

Subsystem: Purine metabolism